One subsystem of EMBL GEMs Clostridium disporicum 2789STDY5834856, a genome-scale metabolic model of Clostridium disporicum 2789STDY5834856: 12 reactions and 11 genes.
The model file names no subsystems; reactions are grouped by the subsystem or pathway that their identifiers have in BiGG, VMH, KEGG or MetaCyc, so a group may be only a fragment of its pathway.

1. Alanyl aminopeptidase (cys-gly), EC 3.4.13.18
   Cys-Gly + H2O -> L-Cysteine + Glycine  (cytosol)
   Genes: WP_055263155.1 or WP_055264963.1 or WP_055265540.1

2. Cysteine synthase  Thiosulfate, EC 2.5.1.47, 2.5.1.49, 4.2.99.8
   O-Acetyl-L-serine + Reduced thioredoxin + Thiosulfate <-> Acetate + L-Cysteine + H+ + Sulfite + Oxidized thioredoxin  (cytosol)
   Genes: WP_055263741.1

3. Cysteine desulfurase
   L-Cysteine -> L-Alanine + Sulfur  (cytosol)
   Genes: WP_055263155.1

4. Sulfate adenyltransferase, EC 2.7.7.4
   ATP + GTP + H2O + Sulfate -> Adenosine 5'-phosphosulfate + GDP + Phosphate + Diphosphate  (cytosol)
   Genes: WP_055267030.1

5. Adenylyl-sulfate kinase, EC 2.7.1.25
   Adenosine 5'-phosphosulfate + ATP -> ADP + H+ + 3'-Phosphoadenylyl sulfate  (cytosol)
   Genes: WP_055264722.1

6. Phosphoadenylyl-sulfate reductase (thioredoxin), EC 1.8.4.8
   3'-Phosphoadenylyl sulfate + Reduced thioredoxin -> 2 H+ + Adenosine 3',5'-bisphosphate + Sulfite + Oxidized thioredoxin  (cytosol)
   Genes: WP_032118049.1 or WP_055262795.1

7. 3',5'-bisphosphate nucleotidase, EC 3.1.3.7
   H2O + Adenosine 3',5'-bisphosphate -> AMP + Phosphate  (cytosol)

8. Phosphoadenylyl-sulfate reductase (glutaredoxin), EC 1.8.4.8
   Glutaredoxin (reduced) + 3'-Phosphoadenylyl sulfate -> Glutaredoxin (oxidized) + 2 H+ + Adenosine 3',5'-bisphosphate + Sulfite  (cytosol)
   Genes: WP_055266995.1

9. Serine O-acetyltransferase, EC 2.3.1.30
   Acetyl-CoA + L-Serine <-> O-Acetyl-L-serine + CoA  (cytosol)
   Genes: WP_055264477.1

10. Cysteine synthase, EC 2.5.1.65
   O-Acetyl-L-serine + Hydrogen sulfide -> Acetate + L-Cysteine + H+  (cytosol)
   Genes: WP_055263741.1 or WP_055264479.1

11. Cysteine synthase, EC 2.5.1.47, 2.5.1.65
   O-Acetyl-L-serine + Hydrogen sulfide -> Acetate + L-Cysteine  (cytosol)
   Genes: WP_055263741.1

12. O-acetyl-L-serine sulfhydrylase, EC 2.5.1.47
   O-Acetyl-L-serine + Thiosulfate -> Acetate + S-Sulfo-L-cysteine  (cytosol)
   Genes: WP_055263741.1

Subsystem: Cysteine Metabolism